Histidine metabolism in Thermoanaerobacter mathranii (strain DSM 11426 / CIP 108742 / A3)
Subsystem of Path2Models BMID000000141536, a genome-scale metabolic model of Thermoanaerobacter mathranii (strain DSM 11426 / CIP 108742 / A3). It holds 13 reactions and 12 genes.
The model assigns no subsystems; reactions are grouped by the KEGG pathway of their KEGG reaction, so a group may be only a fragment of its pathway. Arrows are two-way because the pipeline did not curate directions.

1. 1-(5-phospho-D-ribosyl)-ATP:diphosphate phospho-alpha-D-ribosyl-transferase (MNXR55088_i), EC 2.4.2.17
   ATP + 5-phosphoribosyl diphosphate <=> diphosphate(3-) + 1-(5-phospho-D-ribosyl)-ATP  (intracellular)
   Genes: Tmath_1799 or Tmath_1800
   KEGG R01071

2. Phosphoribosyl-ATP pyrophosphohydrolase (MNXR4426_i), EC 3.6.1.31
   H(+) + diphosphate(3-) + 1-(5-phosphoribosyl)-5'-AMP <=> 1-(5-phospho-D-ribosyl)-ATP + H2O  (intracellular)
   Genes: Tmath_1792
   KEGG R04035

3. D-erythro-1-(Imidazol-4-yl)glycerol 3-phosphate hydro-lyase (MNXR3090_i), EC 4.2.1.19
   3-(imidazol-4-yl)-2-oxopropyl phosphate(2-) + H2O <=> D-erythro-1-(imidazol-4-yl)glycerol 3-phosphate(2-)  (intracellular)
   Genes: Tmath_1796
   KEGG R03457

4. R04558 (MNXR31741_i), EC 2.4.2.-, 4.1.3.-
   H(+) + D-erythro-1-(imidazol-4-yl)glycerol 3-phosphate(2-) + 5-amino-1-(5-phospho-D-ribosyl)imidazole-4-carboxamide(2-) + L-glutamate <=> 5-[(5-phospho-1-deoxy-D-ribulos-1-ylimino)methylamino]-1-(5-phospho-D-ribosyl)imidazole-4-carboxamide + L-glutamine zwitterion  (intracellular)
   Genes: Tmath_1793 or Tmath_1795
   KEGG R04558

5. N-(5'-Phospho-D-ribosylformimino)-5-amino-1- (5''-phospho-D-ribosyl)-4-imidazolecarboxamide ketol-isomerase (MNXR4439_i), EC 5.3.1.16
   1-(5-phospho-D-ribosyl)-5-[(5-phospho-D-ribosylamino)methylideneamino]imidazole-4-carboxamide(4-) <=> 5-[(5-phospho-1-deoxy-D-ribulos-1-ylimino)methylamino]-1-(5-phospho-D-ribosyl)imidazole-4-carboxamide  (intracellular)
   Genes: Tmath_1794
   KEGG R04640

6. 1-(5-phospho-D-ribosyl)-AMP 1,6-hydrolase (MNXR4424_i), EC 3.5.4.19
   1-(5-phospho-D-ribosyl)-5-[(5-phospho-D-ribosylamino)methylideneamino]imidazole-4-carboxamide(4-) <=> 1-(5-phosphoribosyl)-5'-AMP + H2O  (intracellular)
   Genes: Tmath_1792
   KEGG R04037

7. S-adenosyl-L-methionine:L-histidine N-methyltransferase (MNXR790_i), EC 2.1.1.-
   H(+) + S-adenosyl-L-homocysteine + N(pros)-methyl-L-histidine <=> L-histidine zwitterion + S-adenosyl-L-methionine  (intracellular)
   Genes: Tmath_1586
   KEGG R01159

8. L-histidinal:NAD+ oxidoreductase (MNXR59227_i), EC 1.1.1.23
   H2O + L-histidinal + NAD(+) <=> 2 H(+) + NADH(2-) + L-histidine zwitterion  (intracellular)
   Genes: Tmath_1798
   KEGG R01163

9. L-Histidinol:NAD+ oxidoreductase (MNXR58251_i), EC 1.1.1.23
   H(+) + NADH(2-) + L-histidinal <=> L-histidinol(1+) + NAD(+)  (intracellular)
   Genes: Tmath_1798
   KEGG R03012

10. L-Histidinol-phosphate phosphohydrolase (MNXR2969_i), EC 3.1.3.15
   L-histidinol(1+) + phosphate <=> L-histidinol phosphate(1-) + H2O  (intracellular)
   Genes: Tmath_2169
   KEGG R03013

11. 5-Amino-2-oxopentanoate:2-oxoglutarate aminotransferase (MNXR31722_i), EC 2.6.1.9
   3-(imidazol-4-yl)-2-oxopropyl phosphate(2-) + L-glutamate <=> L-histidinol phosphate(1-) + 2-oxoglutarate  (intracellular)
   Genes: Tmath_1797
   KEGG R03243

12. 5-Formiminotetrahydrofolate:L-glutamate N-formiminotransferase (MNXR32839_i), EC 2.1.2.5, 4.3.1.4
   L-glutamate + 5-formimidoyltetrahydrofolate(2-) <=> N-formimidoyl-L-glutamate(1-) + (6S)-5,6,7,8-tetrahydrofolate  (intracellular)
   Genes: Tmath_0502
   KEGG R02287

13. N-Formimino-L-glutamate formiminohydrolase (MNXR33152_i), EC 3.5.3.8
   H2O + N-formimidoyl-L-glutamate(1-) <=> formamide + L-glutamate  (intracellular)
   Genes: Tmath_0502
   KEGG R02285

Genes: Tmath_0502, Tmath_1799, Tmath_1800, Tmath_1798, Tmath_2169, Tmath_1797, Tmath_1796, Tmath_1794, Tmath_1792, Tmath_1793, Tmath_1795, Tmath_1586